Cardiolipin Biosynthesis CL(16:0/18:2(9Z,12Z)/18:3(6Z,9Z,12Z)/20:5(5Z,8Z,11Z,14Z,17Z)) (SMP0083769, PW084787)

Organism: Caenorhabditis elegans
Category: Metabolic

Reactions and transport:
1. NADH + Dihydroxyacetone phosphate + Hydrogen Ion => NAD + Glycerol 3-phosphate; catalysed by Glycerol-3-phosphate dehydrogenase [NAD(+)], cytoplasmic (gpdh-2)
2. Palmityl-CoA + Glycerol 3-phosphate => Coenzyme A + LPA(16:0/0:0); catalysed by Probable glycerol-3-phosphate acyltransferase, mitochondrial (acl-6)
3. Linoleoyl-CoA + LPA(16:0/0:0) => Coenzyme A + PA(16:0/18:2(9Z,12Z)); catalysed by Putative 1-acyl-sn-glycerol-3-phosphate acyltransferase acl-1 (acl-1)
4. Transport: PA(16:0/18:2(9Z,12Z)) [Mitochondrial Outer Membrane] => PA(16:0/18:2(9Z,12Z)) [Mitochondrial Inner Membrane]
5. Cytidine triphosphate + PA(16:0/18:2(9Z,12Z)) => CDP-DG(16:0/18:2(9Z,12Z)) + Pyrophosphate; catalysed by Phosphatidate cytidylyltransferase (cdgs-1); EC 2.7.7.41
6. CDP-DG(16:0/18:2(9Z,12Z)) + Glycerol 3-phosphate => Cytidine monophosphate + PGP(16:0/18:2(9Z,12Z)); catalysed by CDP-diacylglycerol--glycerol-3-phosphate 3-phosphatidyltransferase (pgs-1); EC 2.7.8.5
7. Water + PGP(16:0/18:2(9Z,12Z)) => PG(16:0/18:2(9Z,12Z)) + Phosphate; catalysed by Uncharacterized protein (F13D11.3)
8. CDP-DG(18:3(6Z,9Z,12Z)/20:5(5Z,8Z,11Z,14Z,17Z)) + PG(16:0/18:2(9Z,12Z)) => Cytidine monophosphate + CL(16:0/18:2(9Z,12Z)/18:3(6Z,9Z,12Z)/20:5(5Z,8Z,11Z,14Z,17Z)); catalysed by Probable cardiolipin synthase (CMP-forming) (crls-1)

Linked pathways:
Glycolysis via Dihydroxyacetone phosphate

Proteins:
Probable glycerol-3-phosphate dehydrogenase 2 (gpdh-2, P34517); Probable cardiolipin synthase (CMP-forming) (crls-1, O01916); Uncharacterized protein (F13D11.3, Q19388); CDP-diacylglycerol--glycerol-3-phosphate 3-phosphatidyltransferase (pgs-1, Q9BL79); Phosphatidate cytidylyltransferase (cdgs-1, P53439); Putative 1-acyl-sn-glycerol-3-phosphate acyltransferase acl-1 (acl-1, Q93841); Probable glycerol-3-phosphate acyltransferase, mitochondrial (acl-6, Q22949)

Metabolites:
CDP-DG(16:0/18:2(9Z,12Z)); CDP-DG(18:3(6Z,9Z,12Z)/20:5(5Z,8Z,11Z,14Z,17Z)); CL(16:0/18:2(9Z,12Z)/18:3(6Z,9Z,12Z)/20:5(5Z,8Z,11Z,14Z,17Z)); Coenzyme A; Cytidine monophosphate; Cytidine triphosphate; Dihydroxyacetone phosphate; Glycerol 3-phosphate; Hydrogen Ion; LPA(16:0/0:0); Linoleoyl-CoA; NAD; NADH; PA(16:0/18:2(9Z,12Z)); PG(16:0/18:2(9Z,12Z)); PGP(16:0/18:2(9Z,12Z)); Palmityl-CoA; Phosphate; Pyrophosphate; Water

Description:
Cardiolipin (CL) is an important component of the inner mitochondrial membrane where it constitutes about 20% of the total lipid composition. It is essential for the optimal function of numerous enzymes that are involved in mitochondrial energy metabolism (Wikipedia). Cardiolipin biosynthesis occurs mainly in the mitochondria, but there also exists an alternative synthesis route for CDP-diacylglycerol that takes place in the endoplasmic reticulum. This second route may supplement this pathway. All membrane-localized enzymes are coloured dark green in the image. First, dihydroxyacetone phosphate (or glycerone phosphate) from glycolysis is used by the cytosolic enzyme glycerol-3-phosphate dehydrogenase [NAD(+)] to synthesize sn-glycerol 3-phosphate. Second, the mitochondrial outer membrane enzyme glycerol-3-phosphate acyltransferase esterifies an acyl-group to the sn-1 position of sn-glycerol 3-phosphate to form 1-acyl-sn-glycerol 3-phosphate (lysophosphatidic acid or LPA). Third, the enzyme 1-acyl-sn-glycerol-3-phosphate acyltransferase converts LPA into phosphatidic acid (PA or 1,2-diacyl-sn-glycerol 3-phosphate) by esterifying an acyl-group to the sn-2 position of the glycerol backbone. PA is then transferred to the inner mitochondrial membrane to continue cardiolipin synthesis. Fourth, magnesium-dependent phosphatidate cytidylyltransferase catalyzes the conversion of PA into CDP-diacylglycerol. Fifth, CDP-diacylglycerol--glycerol-3-phosphate 3-phosphatidyltransferase synthesizes phosphatidylglycerophosphate (PGP). Sixth, phosphatidylglycerophosphatase and protein-tyrosine phosphatase dephosphorylates PGP to form phosphatidylglycerol (PG). Last, cardiolipin synthase catalyzes the synthesis of cardiolipin by transferring a phosphatidyl group from a second CDP-diacylglycerol to PG.